One subsystem of Gut microbiome atlas model msp_0202, a genome-scale metabolic model of [Acinetobacter] sp. N54.MGS-139 / Proteobacteria bacterium CAG:139 (metagenomic species pangenome msp_0202): 24 reactions.
The model file names no subsystems; reactions are grouped by the subsystem or pathway that their identifiers have in BiGG, VMH, KEGG or MetaCyc, so a group may be only a fragment of its pathway.

reaction | equation | compartment | EC | gene rule | PMID
L-Arginine iminohydrolase | H2O + L-Arginine => NH3 + Citrulline | cytosol | 3.5.3.6 | - | -
N2-Acetyl-L-ornithine amidohydrolase | H2O + N-Acetylornithine => Acetate + Ornithine | cytosol | 3.5.1.14, 3.5.1.16 | - | -
L-Ornithine carboxy-lyase | Ornithine + H+ => CO2 + Putrescine | cytosol | 4.1.1.17 | - | -
Acetyl-CoA:alkane-alpha,omega-diamine N-acetyltransferase | Acetyl-CoA + Putrescine => CoA + H+ + N-Acetylputrescine | cytosol | 2.3.1.57 | - | -
Carbamoyl-phosphate:L-ornithine carbamoyltransferase | Ornithine + Carbamoylphosphate => Phosphate + 2 H+ + Citrulline | cytosol | 2.1.3.3 | - | -
N2-Acetyl-L-ornithine:L-glutamate N-acetyltransferase | L-Glutamate + N-Acetylornithine <=> Ornithine + N-Acetyl-L-glutamate | cytosol | 2.3.1.35 | - | -
ATP:N-acetyl-L-glutamate 5-phosphotransferase | ATP + H+ + N-Acetyl-L-glutamate <=> ADP + n-acetylglutamyl-phosphate | cytosol | 2.7.2.8 | - | -
N-Acetyl-L-glutamate-5-semialdehyde:NADP+ 5-oxidoreductase | NADP + Phosphate + 2-Acetamido-5-oxopentanoate <=> NADPH + n-acetylglutamyl-phosphate | cytosol | 1.2.1.38 | - | -
N-Carbamoylputrescine amidohydrolase | H2O + 2 H+ + N-Carbamoylputrescine => CO2 + NH3 + Putrescine | cytosol | 3.5.1.53 | - | -
L-Proline:NAD+ 5-oxidoreductase | NAD + L-Proline <=> NADH + H+ + 1-Pyrroline-5-carboxylate | cytosol | 1.5.1.2 | - | -
L-Proline:NADP+ 5-oxidoreductase | NADP + L-Proline <=> NADPH + H+ + 1-Pyrroline-5-carboxylate | cytosol | 1.5.1.2 | - | -
Creatinine amidohydrolase | H2O + Creatinine => Creatine | cytosol | 3.5.2.10 | - | -
4-Aminobutyraldehyde:NAD+ oxidoreductase | H2O + NADP + 4-Aminobutanal => NADPH + 2 H+ + GABA | cytosol | 1.2.1.3 | - | -
alpha-Aminobutyryl histidine hydrolase | H2O + Homocarnosine <=> L-Histidine + GABA | cytosol | 3.4.13.3 | - | -
N2-Acetyl-L-ornithine:2-oxoglutarate aminotransferase | 2-Oxoglutarate + N-Acetylornithine <=> L-Glutamate + 2-Acetamido-5-oxopentanoate | cytosol | 2.6.1.11 | - | -
ATP:L-glutamate 5-phosphotransferase | ATP + L-Glutamate + H+ <=> ADP + L-Glutamyl 5-phosphate | cytosol | 2.7.2.11 | - | -
L-Glutamate-5-semialdehyde:NADP+ 5-oxidoreductase (phosphorylationg) | NADP + Phosphate + L-Glutamate5-semialdehyde <=> NADPH + L-Glutamyl 5-phosphate | cytosol | 1.2.1.41 | - | -
Acetyl-CoA:L-glutamate N-acetyltransferase | Acetyl-CoA + L-Glutamate => CoA + H+ + N-Acetyl-L-glutamate | cytosol | 2.3.1.1 | - | -
4-aminobutanal:NAD+ 1-oxidoreductase | H2O + NAD + 4-Aminobutanal => NADH + 2 H+ + GABA | cytosol | 1.2.1.19, 1.2.1.3 | - | -
Creatinine iminohydrolase | H2O + H+ + Creatinine => NH3 + N-Methylhydantoin | cytosol | 3.5.4.21 | - | -
4-Guanidinobutanamide amidohydrolase | H2O + 4-Guanidinobutanamide => NH3 + 4-Guanidinobutanoate | cytosol | 3.5.1.4 | - | -
trans-4-Hydroxy-L-proline:NAD+ 5-oxidoreductase | NAD + trans-4-Hydroxy-L-proline <=> NADH + H+ + 3-Hydroxy-L-1-pyrroline-5-carboxylate | cytosol | 1.5.1.2, 1.5.1.12 | - | -
trans-4-Hydroxy-L-proline:NADP+ 5-oxidoreductase | NADP + trans-4-Hydroxy-L-proline <=> NADPH + H+ + 3-Hydroxy-L-1-pyrroline-5-carboxylate | cytosol | 1.5.1.2, 1.5.1.12 | - | -
N4-Acetylaminobutanal:NAD+ oxidoreductase | H2O + NAD + N4-Acetylaminobutanal => NADH + 2 H+ + 4-Acetamidobutanoate | cytosol | 1.2.1.3 | - | -

Subsystem: Arginine and proline metabolism